Aromatic amino acid metabolism in Homo sapiens
Subsystem of HeartModel (csbl/Jenior_RIPTiDe_2020), a genome-scale metabolic model of Homo sapiens. It holds 77 reactions and 82 genes.

1. RCR10158, EC 4.1.1.22, 4.1.1.28
   histidine -> CO2 + histamine  (cytosol)
   Genes: DDC or HDC

2. RCR14326, EC 2.1.1.8
   histamine + SAM -> N-methylhistamine + SAH  (cytosol)
   Genes: HNMT

3. RCR14327, EC 1.4.3.4
   H2O + N-methylhistamine + O2 -> H2O2 + methylimidazole-acetaldehyde + NH3  (cytosol)
   Genes: MAOB or AOC3 or AOC1 or MAOA or AOC2

4. RCR11324, EC 1.2.1.5
   H2O + methylimidazole-acetaldehyde + NAD+ -> H+ + methylimidazoleacetic acid + NADH  (cytosol)
   Genes: ALDH3A1 or ALDH1A3 or ALDH3B1 or ALDH3B2
   Evidence: PMID 10344773

5. RCR10321, EC 4.1.1.28
   phenylalanine -> CO2 + phenethylamine  (cytosol)
   Genes: DDC

6. RCR10529, EC 1.4.3.4, 1.4.3.21
   H2O + O2 + phenethylamine -> H2O2 + NH3 + phenylacetaldehyde  (cytosol)
   Genes: MAOB or AOC3 or AOC1 or MAOA or AOC2

7. RCR11360, EC 1.2.1.5, 1.2.1.39
   H2O + NAD+ + phenylacetaldehyde -> H+ + NADH + phenylacetate  (cytosol)
   Genes: ALDH3A1 or ALDH1A3 or ALDH3B1 or ALDH3B2
   Evidence: PMID 15230339

8. RCR11361, EC 1.2.1.5
   H+ + NADPH + phenylacetate <-> H2O + NADP+ + phenylacetaldehyde  (cytosol)
   Genes: ALDH3A1 or ALDH1A3 or ALDH3B1 or ALDH3B2
   Evidence: PMID 17379813, 18621017

9. RCR11483
   ATP + CoA + phenylacetate -> AMP + phenylacetyl-CoA + PPi  (cytosol)

10. RCR11484
   glutamine + phenylacetyl-CoA -> CoA + phenylacetylglutamine  (cytosol)

11. RCR11485, EC 2.3.1.13
   glycine + phenylacetyl-CoA -> CoA + phenylacetylglycine  (cytosol)
   Genes: GLYAT

12. RCR10534, EC 3.7.1.3
   3-hydroxy-L-kynurenine + H2O -> 3-hydroxyanthranilate + alanine  (cytosol)
   Genes: KYNU

13. RCR10535, EC 4.1.1.45
   2-amino-3-carboxymuconate semialdehyde -> 2-aminomuconate semialdehyde + CO2  (cytosol)
   Genes: ACMSD

14. RCR11396, EC 1.2.1.32
   2-aminomuconate semialdehyde + H2O + NAD+ -> 2-aminomuconate + H+ + NADH  (cytosol)

15. RCR11397, EC 1.5.1.-
   2-aminomuconate + H+ + H2O + NADPH -> 2-oxoadipate + NADP+ + NH3  (cytosol)

16. RCR10976, EC 4.2.1.96
   4alpha-hydroxytetrahydrobiopterin <-> H2O + O2-4a-cyclic-tetrahydrobiopterin  (nucleus)
   Genes: PCBD1 or PCBD2

17. RCR14688, EC 4.2.1.96
   O2-4a-cyclic-tetrahydrobiopterin <-> quinonoid dihydrobiopterin  (nucleus)
   Genes: PCBD1 or PCBD2

18. RCR14689, EC 4.2.1.96
   4alpha-hydroxytetrahydrobiopterin <-> H2O + quinonoid dihydrobiopterin  (nucleus)
   Genes: PCBD1 or PCBD2

19. RCR11358, EC 1.14.14.1
   H+ + melatonin + NADPH + O2 -> 6-hydroxymelatonin + H2O + NADP+  (cytosol)
   Genes: CYP1A1 or CYP1A2 or CYP1B1 or CYP2C19
   Evidence: PMID 15616152

20. RCR11389, EC 1.13.11.11, 1.13.11.52
   O2 + tryptophan -> L-formylkynurenine  (cytosol)
   Genes: TDO2 or IDO1 or IDO2

21. RCR11390, EC 3.5.1.49, 3.5.1.9
   H2O + L-formylkynurenine -> formate + kynurenine  (cytosol)
   Genes: AFMID

22. RCR11393, EC 1.14.13.9
   3-hydroxy-L-kynurenine + H2O + NADP+ <-> H+ + kynurenine + NADPH + O2  (cytosol)
   Genes: KMO
   Evidence: PMID 9237672

23. RCR11398, EC 1.3.8.6
   FAD + glutaryl-CoA -> CO2 + crotonyl-CoA + FADH2  (mitochondrion)
   Genes: GCDH

24. RCR11351, EC 4.2.1.17
   crotonyl-CoA + H2O -> (S)-3-hydroxybutyryl-CoA  (mitochondrion)
   Genes: ECHS1 and EHHADH and HADHA
   Evidence: PMID 7558027

25. RCR11352, EC 1.1.1.35, 1.1.1.211
   (S)-3-hydroxybutyryl-CoA + NAD+ -> acetoacetyl-CoA + H+ + NADH  (mitochondrion)
   Genes: HSD17B10 and HADH and HADHA
   Evidence: PMID 17143551, 17143552

26. RCR10247, EC 2.3.1.9
   acetoacetyl-CoA + CoA <-> 2 acetyl-CoA  (mitochondrion)
   Genes: ACAT1

27. RCR13847, EC 1.1.1.153
   6-pyruvoyltetrahydropterin + 2 H+ + 2 NADPH <-> 2 NADP+ + tetrahydrobiopterin  (cytosol)
   Genes: SPR
   Evidence: PMID 10727395

28. RCR11388, EC 1.14.16.1
   O2 + phenylalanine + tetrahydrobiopterin -> dihydrobiopterin + H2O + tyrosine  (cytosol)
   Genes: PAH

29. RCR13852, EC 1.5.1.34
   dihydrobiopterin + H+ + NADPH <-> NADP+ + tetrahydrobiopterin  (cytosol)
   Genes: QDPR
   Evidence: PMID 7317032

30. RCR13862
   5-methyl-THF + dihydrobiopterin -> 5,10-methylene-THF + tetrahydrobiopterin  (cytosol)

31. RCR10160, EC 2.6.1.1, 2.6.1.5, 2.6.1.57
   AKG + tyrosine -> 4-hydroxyphenylpyruvate + glutamate  (cytosol)
   Genes: GOT1 or TAT or GOT2

32. RCR10162, EC 1.13.11.27
   4-hydroxyphenylpyruvate + O2 -> CO2 + homogentisate  (cytosol)
   Genes: HPD

33. RCR11429, EC 1.13.11.5
   homogentisate + O2 -> 4-maleylacetoacetate  (cytosol)
   Genes: HGD

34. RCR11430, EC 5.2.1.2
   4-maleylacetoacetate -> fumarylacetoacetate  (cytosol)
   Genes: GSTZ1
   Evidence: PMID 10373324

35. RCR11431, EC 3.7.1.2
   fumarylacetoacetate + H2O -> acetoacetate + fumarate  (cytosol)
   Genes: FAH

36. RCR11432, EC 1.1.1.222, 1.1.1.237
   4-hydroxyphenylpyruvate + H+ + NADH -> 4-hydroxyphenyllactate + NAD+  (cytosol)

37. RCR11433
   4-hydroxyphenyllactate + H2O -> 4-coumarate + 4 H+  (cytosol)

38. RCR11434, EC 6.2.1.12
   4-coumarate + ATP + CoA -> 4-coumaroyl-CoA + AMP + PPi  (cytosol)

39. RCR11435
   4-coumaroyl-CoA + CoA + H2O + NAD+ -> 4-hydroxybenzoyl-CoA + acetyl-CoA + H+ + NADH  (cytosol)

40. RCR11436, EC 3.1.2.23
   4-hydroxybenzoyl-CoA + H2O -> 4-hydroxybenzoate + CoA  (cytosol)

41. RCR11327, EC 2.3.1.199
   acetyl-CoA + S-[2-carboxy-1-(1H-imidazol-4-yl)ethyl]-L-cysteine -> CoA + N-acetyl-S-[2-carboxy-1-(1H-imidazol-4-yl)ethyl]-L-cysteine  (cytosol)
   Genes: ELOVL5 or ELOVL6 or ELOVL2 or ELOVL7 or ELOVL1 or ELOVL4 or ELOVL3

42. RCR11328, EC 3.5.1.-
   H2O + N-acetyl-S-[2-carboxy-1-(1H-imidazol-4-yl)ethyl]-L-cysteine <-> acetate + S-[2-carboxy-1-(1H-imidazol-4-yl)ethyl]-L-cysteine  (cytosol)
   Genes: SIRT2 or SIRT5 or NAAA or SIRT7 or ACY3 or SIRT3 or MACROD1 or SIRT6 or NTAQ1 or ACER3 or SIRT1 or NTAN1 or MACROD2 or OARD1

43. RCR11325, EC 2.1.2.5
   5-formiminotetrahydrofolate + glutamate <-> N-formimino-L-glutamate + THF  (cytosol)
   Genes: FTCD

44. RCR11369, EC 1.14.18.1
   O2 + 2 tyrosine -> 2 L-dopa  (cytosol)
   Genes: TYR

45. RCR14362, EC 4.1.1.28
   L-dopa -> CO2 + dopamine  (cytosol)
   Genes: DDC

46. RCR14367, EC 1.14.17.1
   ascorbate + dopamine + O2 -> dehydroascorbic acid + H2O + noradrenaline  (cytosol)
   Genes: DBH

47. RCR10248, EC 1.4.3.4
   H2O + noradrenaline + O2 -> 3,4-dihydroxymandelaldehyde + H2O2 + NH3  (cytosol)
   Genes: MAOB or MAOA

48. RCR10539, EC 1.1.1.1
   3,4-dihydroxymandelaldehyde + H+ + NADH <-> 3,4-dihydroxyphenylethyleneglycol + NAD+  (cytosol)
   Genes: ADH5 or ADH7 or ADHFE1 or ADH6 or ADH4 or ADH1B or ADH1C or ADH1A
   Evidence: PMID 3466164

49. RCR10330, EC 2.1.1.28
   noradrenaline + SAM -> adrenaline + SAH  (cytosol)
   Genes: PNMT

50. RCR14368, EC 1.4.3.4
   adrenaline + H2O + O2 -> 3,4-dihydroxymandelaldehyde + H2O2 + methylamine  (cytosol)
   Genes: MAOB or MAOA
   Evidence: PMID 15035803, 8920635, 9653080

51. RCR14341, EC 1.4.3.6, 1.4.3.21, 1.4.3.22
   H2O + methylamine + O2 -> formaldehyde + H2O2 + NH3  (cytosol)
   Genes: AOC3 or AOC1 or AOC2

52. RCR11359, EC 4.4.1.22
   formaldehyde + GSH <-> hydroxymethylglutathione  (cytosol)
   Genes: HMGCL

53. RCR14342, EC 1.1.1.1
   formaldehyde + GSH + NAD+ <-> formylglutathione + H+ + NADH  (cytosol)
   Genes: ADH5 or ADH7 or ADHFE1 or ADH6 or ADH4 or ADH1B or ADH1C or ADH1A
   Evidence: PMID 4436331, 8460164

54. RCR14371, EC 1.4.3.4, 1.4.3.6, 1.4.3.21, 1.4.3.22
   dopamine + H2O + O2 -> 3,4-dihydroxyphenylacetaldehyde + H2O2 + NH3  (cytosol)
   Genes: MAOB or AOC3 or AOC1 or MAOA or AOC2

55. RCR10540, EC 1.2.1.5
   3,4-dihydroxyphenylacetaldehyde + H2O + NAD+ -> 3,4-dihydroxyphenylacetate + H+ + NADH  (cytosol)
   Genes: ALDH3A1 or ALDH1A3 or ALDH3B1 or ALDH3B2
   Evidence: PMID 11306106, 2071588

56. RCR11425, EC 2.1.1.6
   3,4-dihydroxyphenylacetate + SAM -> homovanillate + SAH  (cytosol)
   Genes: COMT or LRTOMT

57. RCR11424, EC 1.2.1.5
   3,4-dihydroxyphenylacetaldehyde + H2O + NADP+ -> 3,4-dihydroxyphenylacetate + H+ + NADPH  (cytosol)
   Genes: ALDH3A1 or ALDH1A3 or ALDH3B1 or ALDH3B2
   Evidence: PMID 11306106, 2071588

58. RCR14373, EC 2.1.1.6
   dopamine + SAM -> 3-methoxytyramine + SAH  (cytosol)
   Genes: COMT or LRTOMT

59. RCR10541, EC 1.4.3.4
   3-methoxytyramine + H2O + O2 -> 3-methoxy-4-hydroxyphenylacetaldehyde + H2O2 + NH3  (cytosol)
   Genes: MAOB or MAOA

60. RCR11427, EC 1.2.1.5
   3-methoxy-4-hydroxyphenylacetaldehyde + H2O + NAD+ -> H+ + homovanillate + NADH  (cytosol)
   Genes: ALDH3A1 or ALDH1A3 or ALDH3B1 or ALDH3B2
   Evidence: PMID 6422947, 9732974

61. RCR11428, EC 1.2.1.5
   3-methoxy-4-hydroxyphenylacetaldehyde + H2O + NADP+ -> H+ + homovanillate + NADPH  (cytosol)
   Genes: ALDH3A1 or ALDH1A3 or ALDH3B1 or ALDH3B2

62. RCR11415, EC 1.14.18.1
   2 H+ + O2 + tyrosine -> H2O + L-dopa  (cytosol)
   Genes: TYR

63. RCR11437, EC 4.1.1.28
   tyrosine -> CO2 + tyramine  (cytosol)
   Genes: DDC

64. RCR11439, EC 1.4.3.4, 1.4.3.21
   H2O + O2 + tyramine -> 4-hydroxyphenylacetaldehyde + H2O2 + NH3  (cytosol)
   Genes: MAOB or AOC3 or AOC1 or MAOA or AOC2

65. RCR10542, EC 1.2.1.5
   4-hydroxyphenylacetaldehyde + H2O + NAD+ -> 4-hydroxyphenylacetate + H+ + NADH  (cytosol)
   Genes: ALDH3A1 or ALDH1A3 or ALDH3B1 or ALDH3B2

66. RCR11440, EC 1.2.1.5
   4-hydroxyphenylacetaldehyde + H2O + NADP+ -> 4-hydroxyphenylacetate + H+ + NADPH  (cytosol)
   Genes: ALDH3A1 or ALDH1A3 or ALDH3B1 or ALDH3B2
   Evidence: PMID 3753983

67. RCR13848, EC 1.1.1.153, 1.1.1.220
   6-pyruvoyltetrahydropterin + H+ + NADPH -> 6-lactoyl-5,6,7,8-tetrahydropterin + NADP+  (cytosol)
   Genes: SPR

68. RCR13849, EC 1.1.1.153
   6-lactoyl-5,6,7,8-tetrahydropterin + H+ + NADPH -> NADP+ + tetrahydrobiopterin  (cytosol)
   Genes: SPR

69. RCR13853, EC 4.2.1.96
   4alpha-hydroxytetrahydrobiopterin <-> H2O + O2-4a-cyclic-tetrahydrobiopterin  (cytosol)
   Genes: PCBD1 or PCBD2

70. RCR13854, EC 4.2.1.96
   O2-4a-cyclic-tetrahydrobiopterin <-> quinonoid dihydrobiopterin  (cytosol)
   Genes: PCBD1 or PCBD2

71. RCR13855, EC 4.2.1.96
   4alpha-hydroxytetrahydrobiopterin <-> H2O + quinonoid dihydrobiopterin  (cytosol)
   Genes: PCBD1 or PCBD2

72. RCR14328, EC 4.3.1.3
   histidine -> NH3 + urocanate  (cytosol)
   Genes: HAL

73. RCR14329, EC 4.2.1.49
   H2O + urocanate -> 4-imidazolone-5-propanoate  (cytosol)
   Genes: UROC1

74. RCR11326, EC 3.5.2.7
   4-imidazolone-5-propanoate + H2O -> N-formimino-L-glutamate  (cytosol)
   Genes: AMDHD1

75. RCR14356, EC 1.3.8.6
   glutaryl-CoA + ubiquinone -> CO2 + crotonyl-CoA + ubiquinol  (mitochondrion)
   Genes: GCDH

76. RCR10530, EC 1.2.1.5, 1.2.1.39
   H2O + NAD+ + phenylacetaldehyde -> H+ + NADH + phenylacetate  (mitochondrion)
   Genes: ALDH3A1 or ALDH1A3 or ALDH3B1 or ALDH3B2
   Evidence: PMID 15230339

77. RCR10531, EC 1.2.1.5
   H+ + NADPH + phenylacetate <-> H2O + NADP+ + phenylacetaldehyde  (mitochondrion)
   Genes: ALDH3A1 or ALDH1A3 or ALDH3B1 or ALDH3B2
   Evidence: PMID 17379813, 18621017

Genes: DDC, HDC, GOT1, TAT, GOT2, HPD, ACAT1, MAOB, MAOA, PNMT, AOC3, AOC1, AOC2, ALDH3A1, ALDH1A3, ALDH3B1, ALDH3B2, KYNU, ACMSD, ADH5, ADH7, ADHFE1, ADH6, ADH4, ADH1B, ADH1C, ADH1A, PCBD1, PCBD2, FTCD, AMDHD1, ELOVL5, ELOVL6, ELOVL2, ELOVL7, ELOVL1, ELOVL4, ELOVL3, SIRT2, SIRT5, NAAA, SIRT7, ACY3, SIRT3, MACROD1, SIRT6, NTAQ1, ACER3, SIRT1, NTAN1, MACROD2, OARD1, ECHS1, EHHADH, HADHA, HSD17B10, HADH, CYP1A1, CYP1A2, CYP1B1, CYP2C19, HMGCL, TYR, PAH, TDO2, IDO1, IDO2, AFMID, KMO, GCDH, COMT, LRTOMT, HGD, GSTZ1, FAH, GLYAT, SPR, QDPR, HNMT, HAL, UROC1, DBH